One subsystem of manualGapfilling (sysbiolux/ISB705MetabolicNetworkModeling), a genome-scale metabolic model of Arabidopsis thaliana: 3 reactions.

1. TCM21
   H+_m [unknownCompartment5] <-> H+_c [unknownCompartment3]
   Note: GENE_LIST:
Gene Name:
Enzyme Name:
EC:

2. TCP22
   H+_p [unknownCompartment6] <-> H+_c [unknownCompartment3]
   Note: GENE_LIST:
Gene Name:
Enzyme Name:
EC:

3. TCX18
   H+_c [unknownCompartment3] -> H+_x [unknownCompartment8]
   Note: GENE_LIST:
Gene Name:
Enzyme Name:
EC:

Subsystem: Proton transporter